Cardiolipin Biosynthesis CL(i-15:0/i-17:0/i-22:0/i-24:0) (PW478334)

Organism: Homo sapiens
Category: Metabolic

Reactions among these elements
1. Dihydroxyacetone phosphate + NADH => Glycerol 3-phosphate + NAD; catalyst: Glycerol-3-phosphate dehydrogenase [NAD(+)], cytoplasmic (GPD1)
2. Isopentadecanoyl-CoA + Glycerol 3-phosphate => Coenzyme A + LysoPA(i-15:0/0:0); catalyst: Glycerol-3-phosphate acyltransferase

Proteins
Glycerol-3-phosphate dehydrogenase [NAD(+)], cytoplasmic (GPD1, P21695); 1-Acyl-sn-glycerol-3-phosphate acyltransferase epsilon (AGPAT5, Q9NUQ2); Phosphatidate cytidylyltransferase 2 (CDS2, O95674); CDP-diacylglycerol--glycerol-3-phosphate 3-phosphatidyltransferase, mitochondrial (PGS1, Q32NB8); Phosphatidylglycerophosphatase and protein-tyrosine phosphatase 1 (PTPMT1, Q8WUK0); Cardiolipin synthase (CRLS1, Q9UJA2); Glycerol-3-phosphate acyltransferase

Genes in the diagram
GPAM

Metabolites
CDP-DG(i-15:0/i-17:0); CDP-DG(i-22:0/i-24:0); Coenzyme A; Cytidine monophosphate; Cytidine triphosphate; Dihydroxyacetone phosphate; Glycerol 3-phosphate; Hydrogen Ion; Isoheptadecanoyl-CoA; Isopentadecanoyl-CoA; LysoPA(i-15:0/0:0); NAD; NADH; PA(i-15:0/i-17:0); PG(16:0/16:0); Phosphate; Pyrophosphate; Water

Summary
Cardiolipin (CL) is an important component of the inner mitochondrial membrane where it constitutes about 20% of the total lipid composition. It is essential for the optimal function of numerous enzymes that are involved in mitochondrial energy metabolism (Wikipedia). Cardiolipin biosynthesis occurs mainly in the mitochondria, but there also exists an alternative synthesis route for CDP-diacylglycerol that takes place in the endoplasmic reticulum. This second route may supplement this pathway. All membrane-localized enzymes are coloured dark green in the image. First, dihydroxyacetone phosphate (or glycerone phosphate) from glycolysis is used by the cytosolic enzyme glycerol-3-phosphate dehydrogenase [NAD(+)] to synthesize sn-glycerol 3-phosphate. Second, the mitochondrial outer membrane enzyme glycerol-3-phosphate acyltransferase esterifies an acyl-group to the sn-1 position of sn-glycerol 3-phosphate to form 1-acyl-sn-glycerol 3-phosphate (lysophosphatidic acid or LPA). Third, the enzyme 1-acyl-sn-glycerol-3-phosphate acyltransferase converts LPA into phosphatidic acid (PA or 1,2-diacyl-sn-glycerol 3-phosphate) by esterifying an acyl-group to the sn-2 position of the glycerol backbone. PA is then transferred to the inner mitochondrial membrane to continue cardiolipin synthesis. Fourth, magnesium-dependent phosphatidate cytidylyltransferase catalyzes the conversion of PA into CDP-diacylglycerol. Fifth, CDP-diacylglycerol--glycerol-3-phosphate 3-phosphatidyltransferase synthesizes phosphatidylglycerophosphate (PGP). Sixth, phosphatidylglycerophosphatase and protein-tyrosine phosphatase dephosphorylates PGP to form phosphatidylglycerol (PG). Last, cardiolipin synthase catalyzes the synthesis of cardiolipin by transferring a phosphatidyl group from a second CDP-diacylglycerol to PG. It requires a divalent metal cation cofactor.

References
PMID 16678169, PMID 21173190, PMID 22409430, PMID 16460752